Cardiolipin Biosynthesis CL(16:1(9Z)/18:2(9Z,12Z)/20:5(5Z,8Z,11Z,14Z,17Z)/18:4(6Z,9Z,12Z,15Z)) (SMP0210356)

Organism: Homo sapiens
Category: Metabolite Pathway / Metabolic

Summary
Cardiolipin (CL) is an important component of the inner mitochondrial membrane where it constitutes about 20% of the total lipid composition. It is essential for the optimal function of numerous enzymes that are involved in mitochondrial energy metabolism (Wikipedia). Cardiolipin biosynthesis occurs mainly in the mitochondria, but there also exists an alternative synthesis route for CDP-diacylglycerol that takes place in the endoplasmic reticulum. This second route may supplement this pathway. All membrane-localized enzymes are coloured dark green in the image. First, dihydroxyacetone phosphate (or glycerone phosphate) from glycolysis is used by the cytosolic enzyme glycerol-3-phosphate dehydrogenase [NAD(+)] to synthesize sn-glycerol 3-phosphate. Second, the mitochondrial outer membrane enzyme glycerol-3-phosphate acyltransferase esterifies an acyl-group to the sn-1 position of sn-glycerol 3-phosphate to form 1-acyl-sn-glycerol 3-phosphate (lysophosphatidic acid or LPA). Third, the enzyme 1-acyl-sn-glycerol-3-phosphate acyltransferase converts LPA into phosphatidic acid (PA or 1,2-diacyl-sn-glycerol 3-phosphate) by esterifying an acyl-group to the sn-2 position of the glycerol backbone. PA is then transferred to the inner mitochondrial membrane to continue cardiolipin synthesis. Fourth, magnesium-dependent phosphatidate cytidylyltransferase catalyzes the conversion of PA into CDP-diacylglycerol. Fifth, CDP-diacylglycerol--glycerol-3-phosphate 3-phosphatidyltransferase synthesizes phosphatidylglycerophosphate (PGP). Sixth, phosphatidylglycerophosphatase and protein-tyrosine phosphatase dephosphorylates PGP to form phosphatidylglycerol (PG). Last, cardiolipin synthase catalyzes the synthesis of cardiolipin by transferring a phosphatidyl group from a second CDP-diacylglycerol to PG. It requires a divalent metal cation cofactor.

Reactions among these elements
1. Dihydroxyacetone phosphate + NADH => Glycerol 3-phosphate + NAD; catalysed by Glycerol-3-phosphate dehydrogenase [NAD(+)], cytoplasmic (GPD1)
2. LysoPA(16:1(9Z)/0:0) + Linoleoyl-CoA => PA(16:1(9Z)/18:2(9Z,12Z)) + Coenzyme A; catalysed by 1-Acyl-sn-glycerol-3-phosphate acyltransferase epsilon (AGPAT5)
3. Cytidine triphosphate + PA(16:1(9Z)/18:2(9Z,12Z)) => Pyrophosphate + CDP-DG(16:1(9Z)/18:2(9Z,12Z)); catalysed by Phosphatidate cytidylyltransferase 2 (CDS2)
4. CDP-DG(16:1(9Z)/18:2(9Z,12Z)) + Glycerol 3-phosphate => PGP(16:1(9Z)/18:2(9Z,12Z)) + Cytidine monophosphate; catalysed by CDP-diacylglycerol--glycerol-3-phosphate 3-phosphatidyltransferase, mitochondrial (PGS1)

Proteins
Glycerol-3-phosphate dehydrogenase [NAD(+)], cytoplasmic (GPD1, P21695); 1-Acyl-sn-glycerol-3-phosphate acyltransferase epsilon (AGPAT5, Q9NUQ2); Phosphatidate cytidylyltransferase 2 (CDS2, O95674); CDP-diacylglycerol--glycerol-3-phosphate 3-phosphatidyltransferase, mitochondrial (PGS1, Q32NB8); Phosphatidylglycerophosphatase and protein-tyrosine phosphatase 1 (PTPMT1, Q8WUK0); Cardiolipin synthase (CRLS1, Q9UJA2); Glycerol-3-phosphate acyltransferase

Genes in the diagram
GPAM

Metabolites
CDP-DG(16:1(9Z)/18:2(9Z,12Z)); Coenzyme A; Cytidine monophosphate; Cytidine triphosphate; Dihydroxyacetone phosphate; Glycerol 3-phosphate; Hydrogen Ion; Linoleoyl-CoA; LysoPA(16:1(9Z)/0:0); NAD; NADH; PA(16:1(9Z)/18:2(9Z,12Z)); PG(16:0/16:0); PGP(16:1(9Z)/18:2(9Z,12Z)); Phosphate; Pyrophosphate; Water

References
PMID 16678169, PMID 21173190, PMID 22409430, PMID 18238778, PMID 16460752, PMID 24549054, PMID 7772607, PMID 14702039, PMID 17974005